One subsystem of AGORA2 Escherichia coli DEC7D, a genome-scale metabolic model of Escherichia coli DEC7D, version 2.01: 3 reactions and 5 genes.

1. Acetyl-CoA:cortisol O-acetyltransferase
   Acetyl-CoA + cortisol <-> CoA + Hydrocortisone acetate  (cytosol)
   Genes: WP_001277567.1

2. 3alpha,7alpha,24-trihydroxy-5beta-cholestanoyl-CoA oxidoreductase (NAD)
   25(S)-trihydroxycoprostanoyl-CoA + NAD+ <-> 3a,7a-Dihydroxy-5b-24-oxocholestanoyl-CoA + H+ + NADH  (cytosol)
   Genes: BC04_RS03135 or BC04_RS11635

3. 11-Deoxycorticosterone ketol-isomerase
   11-deoxycorticosterone <-> 20-Hydroxy-3-oxopregn-4-en-21-al  (cytosol)
   Genes: BC04_RS09415 or WP_000724153.1

Genes: WP_001277567.1, BC04_RS03135, BC04_RS11635, BC04_RS09415, WP_000724153.1

Subsystem: Steroid metabolism